Lactobacillus plantarum WJL (Tjmoutinho/Lactobacillus): Fructose and mannose metabolism
Organism: Lactiplantibacillus plantarum WJL
9 reactions and 11 genes.
The model file names no subsystems; reactions are grouped by the subsystem or pathway that their identifiers have in BiGG, VMH, KEGG or MetaCyc, so a group may be only a fragment of its pathway.

1. D-sorbitol-6-phosphate:NAD 2-oxidoreductase (rxn03886_c), EC 1.1.1.140
   NAD + Sorbitol 6-phosphate <=> NADH + H+ + D-fructose-6-phosphate  (cytosol)
   Genes: 1350466_._3_._peg_._1984 or 1350466_._3_._peg_._1984

2. ATP:6-deoxy-L-galactose 1-phosphotransferase (rxn02262_c), EC 2.7.1.52
   ATP + L-Fucose <=> ADP + H+ + L-Fucose 1-phosphate  (cytosol)
   Genes: 1350466_._3_._peg_._284

3. ATP:D-fructose 1-phosphotransferase (rxn00627_c), EC 2.7.1.3
   ATP + D-Fructose <=> ADP + H+ + D-fructose-1-phosphate  (cytosol)
   Genes: 1350466_._3_._peg_._168

4. ATP:D-fructose-1-phosphate 6-phosphotransferase (rxn01492_c), EC 2.7.1.56
   ATP + D-fructose-1-phosphate <=> ADP + H+ + D-fructose-1,6-bisphosphate  (cytosol)
   Genes: 1350466_._3_._peg_._284 or 1350466_._3_._peg_._1717

5. D-Fructose 1-phosphate D-glyceraldehyde-3-phosphate-lyase (rxn01870_c), EC 4.1.2.13
   D-fructose-1-phosphate <=> Glycerone-phosphate + D-Glyceraldehyde  (cytosol)
   Genes: 1350466_._3_._peg_._1128

6. L-Rhamnulose-1-phosphate lactaldehyde-lyase (rxn01621_c), EC 4.1.2.19
   L-Rhamnulose 1-phosphate <=> Glycerone-phosphate + L-Lactaldehyde  (cytosol)
   Genes: 1350466_._3_._peg_._1232 or (1350466_._3_._peg_._1268 or 1350466_._3_._peg_._879)

7. ATP:D-glyceraldehyde 3-phosphotransferase (rxn00780_c), EC 2.7.1.28
   ATP + D-Glyceraldehyde <=> ADP + H+ + Glyceraldehyde3-phosphate  (cytosol)
   Genes: 1350466_._3_._peg_._1517

8. L-Rhamnose ketol-isomerase (rxn01761_c), EC 5.3.1.14
   L-Rhamnose <=> L-Rhamnulose  (cytosol)
   Genes: 1350466_._3_._peg_._1231 or 1350466_._3_._peg_._1231

9. ATP:L-rhamnulose 1-phosphotransferase (rxn02161_c), EC 2.7.1.5
   ATP + L-Rhamnulose <=> ADP + H+ + L-Rhamnulose 1-phosphate  (cytosol)
   Genes: 1350466_._3_._peg_._1229

Genes: 1350466_._3_._peg_._1517, 1350466_._3_._peg_._284, 1350466_._3_._peg_._1717, 1350466_._3_._peg_._1229, 1350466_._3_._peg_._1984, 1350466_._3_._peg_._168, 1350466_._3_._peg_._1128, 1350466_._3_._peg_._1231, 1350466_._3_._peg_._1232, 1350466_._3_._peg_._1268, 1350466_._3_._peg_._879